Reactions with no subsystem in an organism or community that the file does not name
Subsystem of iRHx_blood_KO_pdh.smbl (St659/SodalisFBAEvolution), a genome-scale metabolic model of an organism or community that the file does not name. It holds 15 reactions.

1. ACGALDC
   N Acetyl D galactosamine 6 phosphate C8H16NO9P + H2O -> Acetate + D Galactosamine 6 phosphate C6H14NO8P  (cytosol)

2. AMOBA
   S-Adenosyl-4-methylthio-2-oxobutanoate + Ammonium -> S-Adenosyl-L-methionine + 0.5 O2  (cytosol)

3. DsbC:glutathione thiotransferase (DSBCGT)
   Protein disulfide isomerase II (oxidized) + 2 Reduced glutathione -> Protein disulfide isomerase II (reduced) + Oxidized glutathione  (periplasm)

4. Flavodoxin reductase (NADPH) (FLDR), EC 1.19.1.1, 1.19.1.
   Flavodoxin (oxidized) - obsolete + H+ + Nicotinamide adenine dinucleotide phosphate - reduced -> Flavodoxin (reduced) - obsolete + Nicotinamide adenine dinucleotide phosphate  (cytosol)

5. Glutaredoxin reductase (GRXR), EC 1.8.4.2
   Glutaredoxin (oxidized) + 2 Reduced glutathione -> Glutaredoxin (reduced) + Oxidized glutathione  (cytosol)

6. Biomass
   0.05 5-Methyltetrahydrofolate + 5e-05 Acetyl-CoA + 1e-05 Adenosylcobalamin + 0.488 L-Alanine + 0.001 AMP C10H12N5O7P + 0.281 L-Arginine + 0.229 L-Asparagine + 0.229 L-Aspartate + 45.7318 ATP C10H12N5O13P3 + 1e-05 Biotin + 1e-05 Calcium + 0.000129 Cardiolipin (Ecoli) + 6e-06 Coenzyme A + 1e-05 Co2+ + 0.126 CTP C9H12N3O14P3 + 0.087 L-Cysteine + 0.0247 DATP C10H12N5O12P3 + 0.0254 DCTP C9H12N3O13P3 + 0.0254 DGTP C10H12N5O13P3 + 1e-05 Flavin adenine dinucleotide oxidized + 1e-05 Fe2+ + 1e-05 Fe3+ + 0.25 L-Glutamine + 0.25 L-Glutamate + 0.582 Glycine + 1e-05 Geranyl diphosphate + 1e-05 Oxidized glutathione + 0.203 GTP C10H12N5O14P3 + 45.5608 H2O + 1e-05 Heme O C49H56FeN4O5 + 0.09 L-Histidine + 0.276 L-Isoleucine + 0.428 L-Leucine + 0.0084 Lipopolysaccharide (Ecoli) + 0.326 L-Lysine + 0.146 L-Methionine + 0.0001 Magnesium + 1e-05 Manganese + 0.00215 Nicotinamide adenine dinucleotide + 5e-05 Nicotinamide adenine dinucleotide - reduced + 0.00013 Nicotinamide adenine dinucleotide phosphate + 0.0004 Nicotinamide adenine dinucleotide phosphate - reduced + 1e-05 Nickel + 1e-05 All-trans-Octaprenyl diphosphate + 1e-05 Pyridoxine 5'-phosphate + 0.001935 Phosphatidylethanolamine (ecoli) + 0.0276 Peptidoglycan subunit of Escherichia coli + 0.000464 Phosphatidylglycerol (Ecoli) + 0.176 L-Phenylalanine + 0.21 L-Proline + 5.2e-05 Phosphatidylserine (Ecoli) + 0.035 Putrescine + 1e-05 Ubiquinol-8 + 0.205 L-Serine + 1e-05 Siroheme C42H36FeN4O16 + 0.007 Spermidine + 3e-06 Succinyl-CoA + 1e-05 5,6,7,8-Tetrahydrofolate + 1e-05 Thiamine diphosphate + 0.241 L-Threonine + 0.054 L-Tryptophan + 0.131 L-Tyrosine + 0.003 UDPglucose + 0.136 UTP C9H11N2O15P3 + 0.402 L-Valine + 1e-05 Zinc <-> 45.5608 ADP C10H12N5O10P2 + 45.5603 H+ + 45.5628 Phosphate + 0.7302 Diphosphate  (cytosol)

7. Isopentenyl-diphosphate D-isomerase (IPDDIi)
   Isopentenyl diphosphate -> Dimethylallyl diphosphate  (cytosol)

8. Ketol-acid reductoisomerase (2,3-dihydroxy-3-methylbutanoate) (KARA1i)
   (S)-2-Acetolactate + H+ + Nicotinamide adenine dinucleotide phosphate - reduced -> (R)-2,3-Dihydroxy-3-methylbutanoate + Nicotinamide adenine dinucleotide phosphate  (cytosol)

9. Ketol-acid reductoisomerase (2-Acetolactate) (KARA2i)
   (S)-2-Aceto-2-hydroxybutanoate + H+ + Nicotinamide adenine dinucleotide phosphate - reduced -> (R)-2,3-Dihydroxy-3-methylpentanoate + Nicotinamide adenine dinucleotide phosphate  (cytosol)

10. Lactaldehyde dehydrogenase (LCAD)
   H2O + L-Lactaldehyde + Nicotinamide adenine dinucleotide <-> 2 H+ + L-Lactate + Nicotinamide adenine dinucleotide - reduced  (cytosol)

11. Nicotinate-nucleotide adenylyltransferase (NNAT)
   ATP C10H12N5O13P3 + H+ + Nicotinate D-ribonucleotide -> Deamino-NAD+ + Diphosphate  (cytosol)

12. Phosphonate hydrogenase (periplasm) (PPTHpp)
   H2O + Phosphonate -> Hydrogen + Phosphate  (periplasm)

13. Valine-pyruvate aminotransferase (VPAMT)
   3-Methyl-2-oxobutanoate + L-Alanine <-> Pyruvate + L-Valine  (cytosol)

14. Xylose isomerase (XYLI2i)
   D-Fructose -> D-Glucose  (cytosol)

15. XYLTD
   Nicotinamide adenine dinucleotide + Xylitol C5H12O5 -> H+ + Nicotinamide adenine dinucleotide - reduced + D-Xylulose  (cytosol)